One subsystem of blankName (saracardoso/Metabolic_Models), a genome-scale metabolic model of Homo sapiens: 9 reactions.

- NADP+ [cytosol] + NADPH [nucleus] <=> NADP+ [nucleus] + NADPH [cytosol]. MAR09725, no gene assigned.
- (1aalpha,2beta,3alpha,11calpha)-1a,2,3,11c-tetrahydro-6,11-dimethylbenzo[6,7]phenanthro[3,4-b]oxirene-2,3-diol [cytosol] + (1R)-hydroxy-(2R)-glutathionyl-1,2-dihydronaphthalene [cytosol] + (1S)-hydroxy-(2S)-glutathionyl-1,2-dihydronaphthalene [cytosol] + 1,2-dihydroxy-3,4-epoxy-1,2,3,4-tetrahydronaphthalene [cytosol] + 1,2-naphthoquinone [cytosol] + 1,4-naphthoquinone [cytosol] + 1-naphthylamine [cytosol] + 1-nitro-5,6-dihydroxy-dihydronaphthalene [cytosol] + 1-nitro-5-glutathionyl-6-hydroxy-5,6-dihydronaphthalene [cytosol] + 1-nitro-5-hydroxy-6-glutathionyl-5,6-dihydronaphthalene [cytosol] + 1-nitro-7-glutathionyl-8-hydroxy-7,8-dihydronaphthalene [cytosol] + 1-nitro-7-hydroxy-8-glutathionyl-7,8-dihydronaphthalene [cytosol] + 2,2-dichloro-1,1-ethanediol [cytosol] + 2,3-dihydro-2-S-glutathionyl-3-hydroxy bromobenzene [cytosol] + 2-bromophenol [cytosol] + 3,4-dihydro-3-hydroxy-4-S-glutathionyl bromobenzene [cytosol] + 3-succinoylpyridine [cytosol] + 4-(methylnitrosamino)-1-(1-oxido-3-pyridinyl)-1-butanone [cytosol] + 4-(methylnitrosamino)-1-(3-pyridyl)-1-butanol glucuronide [cytosol] + 4-(methylnitrosamino)-1-(3-pyridyl-N-oxide)-1-butanol [cytosol] + 4,5-dihydro-4-hydroxy-5-S-glutathionyl-benzo[a]pyrene [cytosol] + 4-bromo-3,5-cyclohexadiene-1,2-dione [cytosol] + 6-[2,3-dihydroxy-1-(hydroxymethyl)propyl]-1,2-dihydro-7-hydroxy-9-methoxy-cyclopenta[c][1]benzopyran-3,4-dione [cytosol] + 7,8-dihydro-7-hydroxy-8-S-glutathionyl-benzo[a]pyrene [cytosol] + 7-hydroxymethyl-12-methylbenz[a]anthracene sulfate [cytosol] + 9-hydroxybenzo[a]pyrene-4,5-oxide [cytosol] + aflatoxin B1-endo-8,9-epoxide [cytosol] + aflatoxin B1-exo-8,9-epoxide-GSH [cytosol] + aflatoxin M1-8,9-epoxide [cytosol] + aflatoxin Q1 [cytosol] + benzo[a]pyrene-7,8-dihydrodiol-9,10-oxide [cytosol] + dichloroacetate [cytosol] + gamma-hydroxy-3-pyridinebutanoate [cytosol] + 2 hydrobromic acid [cytosol] + hydrochloride [cytosol] + nitrogen [cytosol] + NNAL-N-glucuronide [cytosol] + N-nitrosomethanamine [cytosol] + S-(1,2-dichlorovinyl)glutathione [cytosol] + S-(2,2-dichloro-1-hydroxy)ethyl glutathione [cytosol] + S-(2-hydroxyethyl)glutathione [cytosol] + trans-5,6-dihydro-5,6-dihydroxy-7,12-dimethylbenz[a]anthracene [cytosol] + trichloroethanol glucuronide [cytosol] => xenobiotics [extracellular]. MAR00035, no gene assigned.
- (11R)-HPETE [cytosol] + (13E)-11alpha-hydroxy-9,15-dioxoprost-13-enoate [cytosol] + (13E)-tetranor-16-carboxy-LTE4 [peroxisome] + (18R)-hydroxy-(5Z,8Z,11Z,14Z,16E)-eicosapentaenoic acid [cytosol] + 10,11-dihydro-12R-hydroxy-LTC4 [cytosol] + 10,11-dihydro-12R-hydroxy-LTC4 [mitochondria] + 10,11-dihydro-12R-hydroxy-LTC4 [peroxisome] + 10-HETE [cytosol] + 10-HETE [endoplasmic reticulum] + 10-hydroxy-octadec-(12Z)-enoate-9-beta-D-glucuronide [cytosol] + 10-hydroxy-octadec-(12Z)-enoate-9-beta-D-glucuronide [endoplasmic reticulum] + 11,12,15-THETA [cytosol] + 11,12-DHET [cytosol] + 11,12-dihydroxy-(5E,7E,9E,14Z)-eicosatetraenoate [cytosol] + 11,14,15-THETA [cytosol] + 11,15-cyclo-8,12,14-trihydroxy-(5Z,9E)-eicosadienoic acid [cytosol] + 11beta-hydroxyandrost-4-ene-3,17-dione [cytosol] + 11beta-hydroxyandrost-4-ene-3,17-dione [mitochondria] + 11beta-hydroxyandrost-4-ene-3,17-dione [endoplasmic reticulum] + 11-dehydro-thromboxane B2 [cytosol] + 11-HETE [cytosol] + 11-HpODE [cytosol] + 11-trans-LTE4 [cytosol] + 12(R)-HPETE [cytosol] + 12(S)-HHT [cytosol] + 12,20-diHETE [cytosol] + 12,20-diHETE [endoplasmic reticulum] + 12,20-dioxo-LTB4 [cytosol] + 12-epi-LTB4 [cytosol] + 12-hetre [cytosol] + 12-hydroperoxyeicosatetraenoate-glyceryl-ester [cytosol] + 12-hydroxy-13-O-D-glucuronoside-octadec-(9Z)-enoate [cytosol] + 12-hydroxy-13-O-D-glucuronoside-octadec-(9Z)-enoate [endoplasmic reticulum] + 12-hydroxy-arachidonate [endoplasmic reticulum] + 12-O-D-glucuronoside-13-hydroxyoctadec-(9Z)-enoate [cytosol] + 12-O-D-glucuronoside-13-hydroxyoctadec-(9Z)-enoate [endoplasmic reticulum] + 12-oxo-10,11-dihydro-20-COOH-LTB4 [cytosol] + 12-oxo-10,11-dihydro-20-COOH-LTB4 [endoplasmic reticulum] + 12-oxo-c-LTB3 [endoplasmic reticulum] + 12-oxoETE [cytosol] + 13(S)-HODE [cytosol] + 13,14-dihydro-15-keto-PGD2 [cytosol] + 13,14-dihydro-lipoxin A4 [cytosol] + 13-cis-retinoyl-beta-D-glucuronide [endoplasmic reticulum] + 13-HETE [cytosol] + 14,15-DHET [cytosol] + 14,15-EET [endoplasmic reticulum] + 15(S)-HEPE [cytosol] + 15(S)-HETrE [cytosol] + 15-deoxy-delta-12,14-PGD2 [cytosol] + 15-deoxy-delta-12,14-PGJ2 [cytosol] + 15-deoxy-PGD2 [cytosol] + 15-epi-lipoxin A4 [cytosol] + 15-epi-lipoxin A4 [peroxisome] + 15-epi-lipoxin A4 [endoplasmic reticulum] + 15-epi-lipoxin A5 [cytosol] + 15-epi-lipoxin A5 [peroxisome] + 15-epi-lipoxin A5 [endoplasmic reticulum] + 15-epi-lipoxin B4 [cytosol] + 15-epi-lipoxin B4 [peroxisome] + 15-epi-lipoxin B4 [endoplasmic reticulum] + 15-epi-lipoxin B5 [cytosol] + 15-epi-lipoxin B5 [peroxisome] + 15-epi-lipoxin B5 [endoplasmic reticulum] + 15-keto-prostaglandin F2alpha [cytosol] + 15-oxo-prostaglandin E2-glyceryl ester [cytosol] + 16(R)-HETE [cytosol] + 16,18-oxo-18-CoA-dinor-LTE4 [peroxisome] + 17-HETE [cytosol] + 18-COOH-LTB4 [mitochondria] + 18-COOH-LTE4 [peroxisome] + 18-HETE [cytosol] + 18-hydroxy-arachidonate [endoplasmic reticulum] + 19(S)-HETE [cytosol] + 20-hydroxy-5S-HETE [cytosol] + 20-hydroxy-LTB5 [cytosol] + 20-hydroxy-LTB5 [endoplasmic reticulum] + 20-OH-hepoxilin A3 [cytosol] + 20-OH-hepoxilin A3 [endoplasmic reticulum] + 20-trihydroxy-LTB4 [cytosol] + 3(S),10(R)-OH-octadeca-6-trans-4,12-cis-trienoate [mitochondria] + 3(S),10(R)-OH-octadeca-6-trans-4,12-cis-trienoate [peroxisome] + 5(S),6(S)-epoxy-15(R)-HEPE [nucleus] + 5(S)-HEPE [peroxisome] + 5(S)-HpEPE [nucleus] + 5,12,18R-TriHEPE [cytosol] + 5,12,20-TriHETE [cytosol] + 5,12-dihydroxy-(6E)-LTB5 [cytosol] + 5,15-DiHETE [cytosol] + 5,6-DHET [cytosol] + 5,6-EET [endoplasmic reticulum] + 5,6-epoxy-(8Z)-tetradecenoic acid [cytosol] + 5-oxo-12(R)-hydroxy-eicosa-(8E,10E,14Z)-trienoyl-CoA [cytosol] + 5-oxo-12(R)-hydroxy-eicosa-(8E,10E,14Z)-trienoyl-CoA [endoplasmic reticulum] + 5-oxo-12(S)-hydroxy-eicosa-(8E,10E,14Z)-trienoyl-CoA [cytosol] + 5-oxo-12(S)-hydroxy-eicosa-(8E,10E,14Z)-trienoyl-CoA [endoplasmic reticulum] + 6,7-dihydro-12-epi-LTB4 [cytosol] + 6,7-dihydro-12-epi-LTB4 [mitochondria] + 6,7-dihydro-12-epi-LTB4 [peroxisome] + 6,7-dihydro-LTB4 [cytosol] + 6,7-dihydro-LTB4 [mitochondria] + 6,7-dihydro-LTB4 [peroxisome] + 6,7-dihydro-LTB4 [endoplasmic reticulum] + 6-oxo-prostaglandin E1 [cytosol] + 6-oxo-prostaglandin F1alpha [endoplasmic reticulum] + 6-trans-12-epi-LTB4 [cytosol] + 6-trans-12-epi-LTB4 [mitochondria] + 6-trans-12-epi-LTB4 [peroxisome] + 6-trans-LTB4 [cytosol] + 6-trans-LTB4 [mitochondria] + 6-trans-LTB4 [peroxisome] + 7-HETE [cytosol] + 8(S)-HETE [cytosol] + 8,9-DHET [cytosol] + 8,9-EET [endoplasmic reticulum] + 8,9-epoxy-(5Z)-tetradecenoic acid [cytosol] + 8-HETE [cytosol] + 9-HETE [cytosol] + hepoxilin A3-c [cytosol] + hepoxilin A3-c [peroxisome] + leukotriene D5 [cytosol] + lipoxin A4 [nucleus] + lipoxin A4 [peroxisome] + lipoxin A4 [endoplasmic reticulum] + lipoxin B4 [peroxisome] + lipoxin B4 [endoplasmic reticulum] + malonic-dialdehyde [cytosol] + N-acetyl-LTE4 [cytosol] + N-acetyl-LTE4 [nucleus] + omega-carboxy-trinor-LTB4 [mitochondria] + omega-carboxy-trinor-LTB4 [peroxisome] + prostaglandin E2 [endoplasmic reticulum] + prostaglandin E3 [nucleus] + prostaglandin H1 [endoplasmic reticulum] + prostaglandin J2 [endoplasmic reticulum] + prostaglandin-PGB2-glyceryl ester [cytosol] + prostaglandin-PGE2-1-glyceryl ester [cytosol] + prostaglandin-PGE2-3-glyceryl ester [cytosol] + S-(11-hydroxy-9-deoxy-delta12-PGD2)-glutathione [cytosol] + S-(11-OH-9-deoxy-delta9,12-PGD2)-glutathione [cytosol] + S-(PGA1)-glutathione [cytosol] + S-(PGA2)-glutathione [cytosol] + S-(PGJ2)-glutathione [cytosol] + trioxilin A3 [cytosol] + trioxilin A3 [peroxisome] + trioxilin A3 [endoplasmic reticulum] + trioxilin B3 [cytosol] => arachidonate derivatives [extracellular]. MAR00036, no gene assigned.
- 16alpha-hydroxyestrone [cytosol] + 16alpha-hydroxyestrone [endoplasmic reticulum] + 19-hydroxytestosterone [endoplasmic reticulum] + 21-hydroxyallopregnanolone [cytosol] + 27alpha-hydroxy-7-dehydrocholesterol [cytosol] + 2-hydroxy-17beta-estradiol-1-S-glutathione [cytosol] + 2-hydroxy-17beta-estradiol-1-S-glutathione [mitochondria] + 2-hydroxy-17beta-estradiol-1-S-glutathione [peroxisome] + 2-hydroxy-17beta-estradiol-1-S-glutathione [endoplasmic reticulum] + 2-hydroxy-17beta-estradiol-4-S-glutathione [cytosol] + 2-hydroxy-17beta-estradiol-4-S-glutathione [mitochondria] + 2-hydroxy-17beta-estradiol-4-S-glutathione [peroxisome] + 2-hydroxy-17beta-estradiol-4-S-glutathione [endoplasmic reticulum] + 2-hydroxy-3-methoxy-17beta-estradiol [cytosol] + 2-hydroxy-3-methoxyestrone [cytosol] + 2-hydroxyestradiol-17beta [lysosome] + 2-hydroxyestradiol-17beta [endoplasmic reticulum] + 2-hydroxyestrone-1-S-glutathione [cytosol] + 2-hydroxyestrone-1-S-glutathione [mitochondria] + 2-hydroxyestrone-1-S-glutathione [peroxisome] + 2-hydroxyestrone-1-S-glutathione [endoplasmic reticulum] + 2-hydroxyestrone-4-S-glutathione [cytosol] + 2-hydroxyestrone-4-S-glutathione [mitochondria] + 2-hydroxyestrone-4-S-glutathione [peroxisome] + 2-hydroxyestrone-4-S-glutathione [endoplasmic reticulum] + 2-methoxyestradiol-17beta [cytosol] + 2-methoxyestrone [cytosol] + 2-methoxyestrone [endoplasmic reticulum] + 3alpha,7alpha,12alpha,25-tetrahydroxy-5beta-cholestane-24-one [endoplasmic reticulum] + 3alpha-hydroxy-5alpha-pregnan-20-one [cytosol] + 3-monoiodo-L-thyronine [endoplasmic reticulum] + 3-O-methyldopa [cytosol] + 4-(2-amino-3-hydroxyphenyl)-4-oxobutanoic acid-O-glucoside [cytosol] + 4-(methylnitrosamino)-1-(1-oxido-3-pyridinyl)-1-butanone [cytosol] + 4,6,7-trihydroxy-1,2,3,4-tetrahydroisoquinoline [cytosol] + 4,6-dihydroxyquinoline [cytosol] + 4,8-dihydroxyquinoline [cytosol] + 4-hydroxy-17beta-estradiol-2-S-glutathione [cytosol] + 4-hydroxy-17beta-estradiol-2-S-glutathione [mitochondria] + 4-hydroxy-17beta-estradiol-2-S-glutathione [peroxisome] + 4-hydroxy-17beta-estradiol-2-S-glutathione [endoplasmic reticulum] + 4-hydroxy-2-nonenal [cytosol] + 4-hydroxyestrone-2-S-glutathione [cytosol] + 4-hydroxyestrone-2-S-glutathione [mitochondria] + 4-hydroxyestrone-2-S-glutathione [peroxisome] + 4-hydroxyestrone-2-S-glutathione [endoplasmic reticulum] + 4-methoxy-17beta-estradiol [cytosol] + 4-methoxyestrone [cytosol] + estrone-2,3-semiquinone [endoplasmic reticulum] + estrone-3,4-semiquinone [endoplasmic reticulum] + methaneselenol [cytosol] => steroids [extracellular]. MAR00037, no gene assigned.
- 0.0721 glycyl-tRNA(gly) + 0.0801 L-alanyl-tRNA(ala) + 0.0512 L-arginyl-tRNA(arg) + 0.0375 L-asparaginyl-tRNA(asn) + 0.0556 L-aspartyl-tRNA(asp) + 0.0183 L-cysteinyl-tRNA(cys) + 0.0428 L-glutaminyl-tRNA(gln) + 0.0783 L-glutamyl-tRNA(glu) + 0.0228 L-histidyl-tRNA(his) + 0.0442 L-isoleucyl-tRNA(ile) + 0.0911 L-leucyl-tRNA(leu) + 0.0719 L-lysyl-tRNA(lys) + 0.0222 L-methionyl-tRNA(met) + 0.0368 L-phenylalanyl-tRNA(phe) + 0.051 L-prolyl-tRNA(pro) + 0.0661 L-seryl-tRNA(ser) + 0.0535 L-threonyl-tRNA(thr) + 0.0098 L-tryptophanyl-tRNA(trp) + 0.0281 L-tyrosyl-tRNA(tyr) + 0.0667 L-valyl-tRNA(val) => 0.0801 tRNA(ala) + 0.0512 tRNA(arg) + 0.0375 tRNA(asn) + 0.0556 tRNA(asp) + 0.0183 tRNA(cys) + 0.0428 tRNA(gln) + 0.0783 tRNA(glu) + 0.0721 tRNA(gly) + 0.0228 tRNA(his) + 0.0442 tRNA(ile) + 0.0911 tRNA(leu) + 0.0719 tRNA(lys) + 0.0222 tRNA(met) + 0.0368 tRNA(phe) + 0.051 tRNA(pro) + 0.0661 tRNA(ser) + 0.0535 tRNA(thr) + 0.0098 tRNA(trp) + 0.0281 tRNA(tyr) + 0.0667 tRNA(val) + protein pool biomass in the cytosol. Protein pool for biomass reaction, no gene assigned.
- 45 ATP [cytosol] + 0.0267 DNA [nucleus] + 45 H2O [cytosol] + 0.1124 RNA [cytosol] + 0.4062 glycogen [cytosol] + 0.0012 cofactor pool biomass [cytosol] + 5.3375 protein pool biomass [cytosol] + 0.2212 lipid pool biomass [cytosol] + 0.4835 metabolite pool biomass [cytosol] => 45 H+ [cytosol] + 45 Pi [cytosol] + biomass [cytosol]. Generic human cell biomass reaction, no gene assigned.
- 0.1155 cholesterol + 0.0115 cholesterol-ester pool + 0.0205 CL pool + 0.5029 PC-LD pool + 0.1905 PE-LD pool + 0.0692 PI pool + 0.019 PS-LD pool + 0.0613 SM pool + 0.0096 PG-CL pool => lipid pool biomass in the cytosol. Lipid pool for biomass reaction, no gene assigned.
- 0.0043 (S)-dihydroorotate + 0.0014 2,3-bisphospho-D-glycerate + 0.0022 3-phospho-D-glycerate + 0.0025 3-phosphoserine + 0.0002 acetyl-CoA + 0.0033 ADP + 0.0046 AKG + 0.0404 alanine + 0.0002 AMP + 0.0015 arginine + 0.0012 asparagine + 0.0865 aspartate + 0.0271 ATP + 0.0034 citrate + 0.0234 CoA + 0.0052 CTP + 0.0005 cysteine + 0.0001 dAMP + 0.0002 dCMP + 0.0094 DHAP + 0.0088 fructose-1,6-bisphosphate + 0.0006 fructose-6-phosphate + 0.0028 fumarate + 0.0008 GAP + 0.0002 GDP + 0.0039 glucose-6-phosphate + 0.3694 glutamate + 0.0998 glutamine + 0.0215 glycine + 0.0001 GMP + 0.0179 GSH + 0.0001 GSSG + 0.0039 GTP + 0.0024 histidine + 0.0002 isocitrate + 0.0102 isoleucine + 0.0102 leucine + 0.0029 lysine + 0.0081 malate + 0.0037 methionine + 0.0029 NAD+ + 0.0004 NADH + 0.0002 NADP+ + 0.0004 NADPH + 0.0049 phenylalanine + 0.0102 phenylpyruvate + 0.0071 proline + 0.034 pyruvate + 0.0002 ribose-5-phosphate + 0.0282 serine + 0.0388 threonine + 0.001 tryptophan + 0.0054 tyrosine + 0.0008 UDP + 0.0088 UDP-glucose + 0.0006 UDP-glucuronate + 0.052 UDP-N-acetylglucosamine + 0.0102 UTP + 0.0088 valine => metabolite pool biomass in the cytosol. Small metabolite pool for biomass reaction, no gene assigned.
- 0.0345 11-cis-retinol [cytosol] + 0.0172 18-hydroxy-all-trans-retinoate [cytosol] + 0.0172 18-hydroxy-all-trans-retinoate [endoplasmic reticulum] + 0.0172 24-oxo-1alpha,23,25-trihydroxyvitamin D3 [cytosol] + 0.0172 24-oxo-1alpha,23,25-trihydroxyvitamin D3 [mitochondria] + 0.0172 25-hydroxyvitamin D3-26,23-lactone [cytosol] + 0.0172 25-hydroxyvitamin D3-26,23-lactone [mitochondria] + 0.0345 3-carboxy-alpha-chromanol [cytosol] + 0.0172 4-hydroxyvitamin A1 [cytosol] + 0.0172 4-hydroxyvitamin A1 [endoplasmic reticulum] + 0.0172 4-OH-13-cis-retinal [cytosol] + 0.0172 4-OH-13-cis-retinal [endoplasmic reticulum] + 0.0172 4-OH-retinal [cytosol] + 0.0172 4-OH-retinal [endoplasmic reticulum] + 0.0345 4-oxo-13-cis-retinoate [endoplasmic reticulum] + 0.0172 4-oxo-9-cis-retinal [cytosol] + 0.0172 4-oxo-9-cis-retinal [endoplasmic reticulum] + 0.0172 4-oxo-9-cis-retinoyl-beta-glucuronide [cytosol] + 0.0172 4-oxo-9-cis-retinoyl-beta-glucuronide [endoplasmic reticulum] + 0.0172 4-oxo-all-trans-retinoate [cytosol] + 0.0172 4-oxo-all-trans-retinoate [endoplasmic reticulum] + 0.0345 4-oxoretinol [cytosol] + 0.0345 5,8-epoxy-13-cis-retinoate [cytosol] + 0.0345 9-cis-retinol [cytosol] + 0.0345 biotin [cytosol] + 0.0345 cobamide-coenzyme [mitochondria] + 0.0345 FADH2 [cytosol] + 0.0345 gamma-CEHC-glucuronide [cytosol] + 0.0345 heme [mitochondria] + 0.0345 L-carnitine [cytosol] + 0.0345 lipoic acid [cytosol] + 0.0345 N-retinylidene-N-retinylethanolamine [cytosol] + 0.0345 pyridoxal-phosphate [cytosol] + 0.0345 riboflavin [cytosol] + 0.0345 tetrahydrobiopterin [cytosol] + 0.0345 THF [cytosol] + 0.0345 thiamin-PP [cytosol] + 0.0345 ubiquinol [mitochondria] => cofactor pool biomass [cytosol]. Cofactors and vitamins pool for biomass reaction, no gene assigned.

Subsystem: Artificial reactions